Arachidonic acid metabolism in Enterobacter cloacae (strain SCF1)
Subsystem of Path2Models BMID000000141500, a genome-scale metabolic model of Enterobacter cloacae (strain SCF1). It holds 4 reactions and 5 genes.
The model assigns no subsystems; reactions are grouped by the KEGG pathway of their KEGG reaction, so a group may be only a fragment of its pathway. Arrows are two-way because the pipeline did not curate directions.

- 15(S)-HPETE(1-) + 2 glutathione <-> glutathione disulfide(2-) + H2O + 15(S)-HETE(1-) in the intracellular. Glutathione: 15-HPETE oxidoreductase (EC 1.11.1.9), encoded by Entcl_2097 or Entcl_2561.
- 2 glutathione + 5(S)-HPTE <-> glutathione disulfide(2-) + H2O + 5-hydroxy-6E,8Z,11Z,14Z-icosatetraenoate in the intracellular. Glutathione: 5-HPETE oxidoreductase (EC 1.11.1.9), encoded by Entcl_2097 or Entcl_2561.
- arachidonate + 1-acylglycerophosphocholine <-> a 1,2-diacyl-sn-glycero-3-phosphocholine + H2O in the intracellular. Phosphatidylcholine 2-acylhydrolase (EC 3.1.1.4), encoded by Entcl_4216.
- H(+) + an L-amino acid + leukotriene C4 <-> 5-L-glutamyl amino acid + leukotriene D4 in the intracellular. (5-Glutamyl)-peptide:amino-acid 5-glutamyltransferase (EC 2.3.2.2), encoded by Entcl_0299 or MetaCyc_GH9V_301_MONOMER.